One subsystem of caujManual5a (davinsaviro/21soilGEMs), a genome-scale metabolic model of an organism or community that the file does not name: 17 reactions and 26 genes.

1. 6-Carboxyhexanoyl-CoA:L-alanine C-carboxyhexanoyltransferase (decarboxylating), EC 2.3.1.47
   L-Alanine + 6-Carboxyhexanoyl-CoA <=> CoA + CO2 + 8-Amino-7-oxononanoate  (cytoplasm)
   Genes: Cau_ji_chr_1668 or Cau_ji_chr_0280 or Cau_ji_chr_1829 or Cau_ji_chr_2060
   Note: Included by getKEGGModelForOrganism (using HMMs)

2. S-Adenosyl-L-methionine:8-amino-7-oxononanoate aminotransferase, EC 2.6.1.62
   S-Adenosyl-L-methionine + 8-Amino-7-oxononanoate <=> 7,8-Diaminononanoate + S-Adenosyl-4-methylthio-2-oxobutanoate  (cytoplasm)
   Genes: Cau_ji_chr_2061
   Note: Included by getKEGGModelForOrganism (using HMMs)

3. 7,8-Diaminononanoate:carbon-dioxide cyclo-ligase, EC 6.3.3.3
   ATP + CO2 + 7,8-Diaminononanoate <=> ADP + Orthophosphate + Dethiobiotin  (cytoplasm)
   Genes: Cau_ji_chr_2059
   Note: Included by getKEGGModelForOrganism (using HMMs)

4. dethiobiotin:sulfur sulfurtransferase, EC 2.8.1.6
   2 S-Adenosyl-L-methionine + 2 H+ + Dethiobiotin + 2 e- + Sulfur donor <=> 2 L-Methionine + Biotin + 2 5'-Deoxyadenosine  (cytoplasm)
   Genes: Cau_ji_chr_0144
   Note: Included by getKEGGModelForOrganism (using HMMs)

5. biotin:CoA ligase (AMP-forming);, EC 6.2.1.11, 6.3.4.9, 6.3.4.10, 6.3.4.11
   ATP + Biotin <=> Diphosphate + Biotinyl-5'-AMP  (cytoplasm)
   Genes: Cau_ji_chr_2462
   Note: Included by getKEGGModelForOrganism (using HMMs)

6. L-lysine:8-amino-7-oxononanoate aminotransferase, EC 2.6.1.105
   L-Lysine + 8-Amino-7-oxononanoate <=> 7,8-Diaminononanoate + L-2-Aminoadipate 6-semialdehyde  (cytoplasm)
   Genes: Cau_ji_chr_0843 or Cau_ji_chr_0854 or Cau_ji_pla_0424 or Cau_ji_chr_2061
   Note: Included by getKEGGModelForOrganism (using HMMs)

7. pimeloyl-[acyl-carrier protein]:L-alanine C-pimeloyltransferase (decarboxylating), EC 2.3.1.47
   L-Alanine + Pimeloyl-[acyl-carrier protein] <=> CO2 + Acyl-carrier protein + 8-Amino-7-oxononanoate  (cytoplasm)
   Genes: Cau_ji_chr_1668 or Cau_ji_chr_0280 or Cau_ji_chr_1829 or Cau_ji_chr_2060
   Note: Included by getKEGGModelForOrganism (using HMMs)

8. malonyl-[acyl-carrier protein]-methyl-ester:malonyl-[acyl-carrier protein] C-acyltransferase, EC 2.3.1.41, 2.3.1.179
   Malonyl-[acyl-carrier protein] + Malonyl-[acp] methyl ester <=> CO2 + Acyl-carrier protein + 3-Ketoglutaryl-[acp] methyl ester  (cytoplasm)
   Genes: Cau_ji_chr_4619 or Cau_ji_chr_2160
   Note: Included by getKEGGModelForOrganism (using HMMs)

9. glutaryl-[acp]-methyl-ester:malonyl-[acyl-carrier protein] C-acyltransferase (decarboxylating), EC 2.3.1.41, 2.3.1.179
   Malonyl-[acyl-carrier protein] + Glutaryl-[acp] methyl ester <=> CO2 + Acyl-carrier protein + 3-Ketopimeloyl-[acp] methyl ester  (cytoplasm)
   Genes: Cau_ji_chr_4619 or Cau_ji_chr_2160
   Note: Included by getKEGGModelForOrganism (using HMMs)

10. 3-hydroxypimeloyl-[acp]-methyl-ester:NADP+ oxidoreductase, EC 1.1.1.100
   NADPH + H+ + 3-Ketopimeloyl-[acp] methyl ester <=> NADP+ + 3-Hydroxypimeloyl-[acp] methyl ester  (cytoplasm)
   Genes: Cau_ji_chr_0397 or Cau_ji_chr_2158 or Cau_ji_chr_2794 or Cau_ji_chr_3482 or Cau_ji_chr_1173 or Cau_ji_chr_0690 or Cau_ji_chr_3296 or Cau_ji_chr_4560
   Note: Included by getKEGGModelForOrganism (using HMMs)

11. 3-hydroxypimeloyl-[acp]-methyl-ester hydro-lyase, EC 4.2.1.59
   3-Hydroxypimeloyl-[acp] methyl ester <=> H2O + Enoylpimeloyl-[acp] methyl ester  (cytoplasm)
   Genes: Cau_ji_chr_2436
   Note: Included by getKEGGModelForOrganism (using HMMs)

12. pimelyl-[acyl-carrier protein]-methyl-ester:NADP+ oxidoreductase, EC 1.3.1.10
   NADPH + H+ + Enoylpimeloyl-[acp] methyl ester <=> NADP+ + Pimeloyl-[acyl-carrier protein] methyl ester  (cytoplasm)
   Genes: Cau_ji_chr_4621
   Note: Included by getKEGGModelForOrganism (using HMMs)

13. 3-hydroxyglutaryl-[acp]-methyl-ester:NADP+ oxidoreductase, EC 1.1.1.100
   NADPH + H+ + 3-Ketoglutaryl-[acp] methyl ester <=> NADP+ + 3-Hydroxyglutaryl-[acp] methyl ester  (cytoplasm)
   Genes: Cau_ji_chr_0397 or Cau_ji_chr_2158 or Cau_ji_chr_2794 or Cau_ji_chr_3482 or Cau_ji_chr_1173 or Cau_ji_chr_0690 or Cau_ji_chr_3296 or Cau_ji_chr_4560
   Note: Included by getKEGGModelForOrganism (using HMMs)

14. 3-hydroxyglutaryl-[acp]-methyl-ester hydro-lyase, EC 4.2.1.59
   3-Hydroxyglutaryl-[acp] methyl ester <=> H2O + Enoylglutaryl-[acp] methyl ester  (cytoplasm)
   Genes: Cau_ji_chr_2436
   Note: Included by getKEGGModelForOrganism (using HMMs)

15. glutaryl-[acp]-methyl-ester:NADP+ oxidoreductase, EC 1.3.1.10
   NADPH + H+ + Enoylglutaryl-[acp] methyl ester <=> NADP+ + Glutaryl-[acp] methyl ester  (cytoplasm)
   Genes: Cau_ji_chr_4621
   Note: Included by getKEGGModelForOrganism (using HMMs)

16. S-adenosyl-L-methionine:malonyl-[acyl-carrier protein] O-methyltransferase, EC 2.1.1.197
   S-Adenosyl-L-methionine + Malonyl-[acyl-carrier protein] <=> S-Adenosyl-L-homocysteine + Malonyl-[acp] methyl ester  (cytoplasm)
   Genes: Cau_ji_chr_3527
   Note: Included by getKEGGModelForOrganism (using HMMs)

17. acyl-[acyl-carrier protein],reduced-flavodoxin:oxygen oxidoreductase (pimeloyl-[acyl-carrier protein] forming), EC 1.14.14.46
   3 Oxygen + 2 Reduced flavodoxin + Long-chain acyl-[acyl-carrier protein] <=> 3 H2O + 2 Oxidized flavodoxin + n-Alkanal + Pimeloyl-[acyl-carrier protein]  (cytoplasm)
   Genes: Cau_ji_chr_4243 or Cau_ji_chr_0427
   Note: Included by getKEGGModelForOrganism (using HMMs)

Subsystem: Biotin metabolism